Reactions with no subsystem in Pseudomonas fluorescens F113 (part 2 of 6)
Subsystem of Path2Models BMID000000141042, a genome-scale metabolic model of Pseudomonas fluorescens F113. It holds 844 reactions and 587 genes.

142. primary_alcohol:NADP+ oxidoreductase, EC 1.1.1.2, 1.1.1.71
   H(+) + aldehyde + NADPH <-> NADP(+) + a primary alcohol  (intracellular)
   Genes: MetaCyc_GJXA_2083_MONOMER or MetaCyc_GJXA_3127_MONOMER or MetaCyc_GJXA_3968_MONOMER or MetaCyc_GJXA_4146_MONOMER or MetaCyc_GJXA_5378_MONOMER

143. Glycerophosphodiester glycerophosphohydrolase, EC 3.1.4.46
   H2O + glycerol 1-phosphodiester <-> H(+) + sn-glycerol 3-phosphate(2-) + a primary alcohol  (intracellular)
   Genes: MetaCyc_GJXA_4544_MONOMER

144. alkane,reduced-flavoprotein:oxygen oxidoreductase (RH-hydroxylating), EC 1.14.14.1
   H2O + an oxidized flavoprotein + a primary alcohol <-> a reduced flavoprotein + A + dioxygen  (intracellular)
   Genes: MetaCyc_GJXA_3458_MONOMER

145. chloride:hydrogen-peroxide oxidoreductase, EC 1.11.1.10, 1.11.1.-
   2 H2O + chloride salt <-> H(+) + hydrogen peroxide + A + Cl(-)  (intracellular)
   Genes: MetaCyc_GJXA_2154_MONOMER or MetaCyc_GJXA_2273_MONOMER

146. MNXR61974_i, EC 2.5.1.18
   H(+) + 2,4-dinitrophenyl-S-glutathione + Cl(-) <-> 1-chloro-2,4-dinitrobenzene + glutathione  (intracellular)
   Genes: MetaCyc_GJXA_20_MONOMER or MetaCyc_GJXA_1392_MONOMER or MetaCyc_GJXA_2543_MONOMER or MetaCyc_GJXA_3084_MONOMER or MetaCyc_GJXA_3092_MONOMER or MetaCyc_GJXA_3675_MONOMER or MetaCyc_GJXA_3870_MONOMER or MetaCyc_GJXA_3874_MONOMER or MetaCyc_GJXA_4152_MONOMER or MetaCyc_GJXA_4664_MONOMER or MetaCyc_GJXA_4759_MONOMER or MetaCyc_GJXA_5451_MONOMER

147. MNXR63158_i, EC 2.5.1.18
   glutathione + 4-hydroxynon-2-enal <-> 4-hydroxy-2-nonenal-glutathione conjugate  (intracellular)
   Genes: MetaCyc_GJXA_20_MONOMER or MetaCyc_GJXA_1392_MONOMER or MetaCyc_GJXA_2543_MONOMER or MetaCyc_GJXA_3084_MONOMER or MetaCyc_GJXA_3092_MONOMER or MetaCyc_GJXA_3675_MONOMER or MetaCyc_GJXA_3870_MONOMER or MetaCyc_GJXA_3874_MONOMER or MetaCyc_GJXA_4152_MONOMER or MetaCyc_GJXA_4664_MONOMER or MetaCyc_GJXA_4759_MONOMER or MetaCyc_GJXA_5451_MONOMER

148. MNXR63159_i, EC 3.4.19.9
   H2O + 4-hydroxy-2-nonenal-glutathione conjugate <-> L-glutamate + 4-hydroxy-2-nonenal-[Cys-Gly] conjugate  (intracellular)

149. MNXR63160_i, EC 3.4.11.2
   H2O + 4-hydroxy-2-nonenal-[Cys-Gly] conjugate <-> glycine + 4-hydroxy-2-nonenal-[L-Cys] conjugate  (intracellular)
   Genes: MetaCyc_GJXA_4938_MONOMER

150. MNXR20389_i, EC 1.4.4.2
   glycine + a [glycine-cleavage complex H protein] N6-lipoyl-L-lysine <-> a [glycine-cleavage complex H protein] N6-aminomethyldihydrolipoyl-L-lysine + CO(2)  (intracellular)
   Genes: MetaCyc_GJXA_4623_MONOMER

151. MNXR20390_i, EC 2.1.2.10
   a [glycine-cleavage complex H protein] N6-aminomethyldihydrolipoyl-L-lysine + (6S)-5,6,7,8-tetrahydrofolate <-> a [glycine-cleavage complex H protein] N6-dihydrolipoyl-L-lysine + NH4(+) + (6R)-5,10-methylenetetrahydrofolate  (intracellular)
   Genes: MetaCyc_GJXA_1425_MONOMER or MetaCyc_GJXA_3563_MONOMER or MetaCyc_GJXA_3624_MONOMER or MetaCyc_GJXA_4625_MONOMER

152. MNXR23378_i, EC 1.8.1.4
   H(+) + NADH(2-) + a [glycine-cleavage complex H protein] N6-lipoyl-L-lysine <-> a [glycine-cleavage complex H protein] N6-dihydrolipoyl-L-lysine + NAD(+)  (intracellular)

153. MNXR62414_i, EC 1.2.1.3
   2 H(+) + NADH(2-) + (2-trans-6-trans)-farnesoate <-> (2E,6E)-farnesal + H2O + NAD(+)  (intracellular)
   Genes: MetaCyc_GJXA_1312_MONOMER or MetaCyc_GJXA_2250_MONOMER or MetaCyc_GJXA_4701_MONOMER or MetaCyc_GJXA_4953_MONOMER

154. RXN66-479
   phytenal: C20H38O + NAD(+) + H2O <-> phytenate: C20H37O2 + NADH(2-) + 2 H(+)  (intracellular)

155. MNXR64215_i, EC 1.1.1.-
   H2O + 2 NAD(+) + UDP-N-acetyl-alpha-D-mannosamine <-> 3 H(+) + 2 NADH(2-) + UDP-N-acetyl-beta-D-mannosaminouronate  (intracellular)
   Genes: MetaCyc_GJXA_1662_MONOMER

156. MNXR56888_i, EC 2.4.1.180
   H(+) + UDP + beta-D-ManNAcA-(1->4)-alpha-D-GlcNAc-1-diphospho-ditrans,octacis-undecaprenol <-> N-acetyl-D-glucosaminyldiphospho-ditrans,octacis-undecaprenol + UDP-N-acetyl-beta-D-mannosaminouronate  (intracellular)

157. UDP-N-acetyl-D-glucosamine:undecaprenyl-phosphate N-acetyl-D-glucosamine phosphotransferase, EC 2.7.8.33
   UDP-N-acetyl-alpha-D-glucosamine(2-) + ditrans,octacis-undecaprenyl phosphate <-> N-acetyl-D-glucosaminyldiphospho-ditrans,octacis-undecaprenol + UMP(2-)  (intracellular)

158. MNXR14429_i, EC 3.1.3.2, 3.6.1.29, 3.6.1.5
   H(+) + 2 H(+) + UMP(2-) + 2 phosphate <-> UTP (3-) + 2 H2O  (intracellular)

159. MNXR24870_i, EC 2.7.7.59
   diphosphate(3-) + a uridylylated PII protein <-> a PII protein + UTP (3-)  (intracellular)
   Genes: MetaCyc_GJXA_1147_MONOMER

160. RXN-14025
   UMP(2-) + H2O <-> uridine + phosphate  (intracellular)
   Genes: MetaCyc_GJXA_1706_MONOMER or MetaCyc_GJXA_4678_MONOMER

161. MNXR6175_i, EC 3.2.2.3
   H2O + uridine <-> uracil + aldehydo-D-ribose  (intracellular)

162. MNXR24255_i
   beta-D-ribose <-> aldehydo-D-ribose  (intracellular)

163. MNXR5507_i, EC 3.2.2.-
   H2O + cytidine <-> aldehydo-D-ribose + cytosine  (intracellular)

164. MNXR20082_i, EC 3.2.2.7
   H2O + adenosine <-> adenine + aldehydo-D-ribose  (intracellular)

165. MNXR24172_i, EC 3.2.2.1
   H2O + guanosine <-> aldehydo-D-ribose + guanine  (intracellular)

166. MNXR22786_i
   H(+) + ribose-1-arsenate + dihydrolipoate <-> lipoate + aldehydo-D-ribose + arsenite(1-)  (intracellular)
   Genes: MetaCyc_GJXA_4461_MONOMER

167. MNXR62118_i, EC 2.7.1.15
   H(+) + ADP + D-ribose 5-phosphate <-> aldehydo-D-ribose + ATP  (intracellular)
   Genes: MetaCyc_GJXA_2027_MONOMER

168. MNXR24028_i, EC 1.20.4.1
   H2O + arsenite(1-) + an oxidized glutaredoxin <-> a reduced glutaredoxin + arsenate(2-)  (intracellular)
   Genes: MetaCyc_GJXA_4461_MONOMER

169. MNXR20655_i, EC 1.8.4.-
   2 glutathione + an oxidized glutaredoxin <-> glutathione disulfide(2-) + a reduced glutaredoxin  (intracellular)

170. MNXR37677_i, EC 2.4.2.1
   purine ribonucleoside + arsenate(2-) <-> ribose-1-arsenate + purine nucleobase  (intracellular)
   Genes: MetaCyc_GJXA_5617_MONOMER

171. RXN-14029
   a purine 2'-deoxyribonucleoside: + phosphate <-> purine nucleobase + 2-deoxy-alpha-D-ribose 1-phosphate(2-)  (intracellular)
   Genes: MetaCyc_GJXA_5617_MONOMER

172. MNXR37237_i, EC 2.4.2.1
   purine ribonucleoside + phosphate <-> alpha-D-ribose 1-phosphate(2-) + purine nucleobase  (intracellular)
   Genes: MetaCyc_GJXA_5617_MONOMER

173. MNXR24114_i, EC 2.7.7.63
   H(+) + an apo glycine-cleavage complex H protein + lipoate + ATP <-> diphosphate(3-) + AMP + a [glycine-cleavage complex H protein] N6-lipoyl-L-lysine  (intracellular)
   Genes: MetaCyc_GJXA_5370_MONOMER

174. MNXR62758_i, EC 2.7.7.63
   AMP + a [glycine-cleavage complex H protein] N6-lipoyl-L-lysine <-> an apo glycine-cleavage complex H protein + lipoyl-AMP(1-)  (intracellular)
   Genes: MetaCyc_GJXA_5370_MONOMER

175. MNXR63595_i, EC 2.7.7.63
   AMP + a [lipoyl-carrier protein] N6-lipoyl-L-lysine <-> lipoyl-AMP(1-) + lipoylprotein  (intracellular)
   Genes: MetaCyc_GJXA_5370_MONOMER

176. MNXR62751_i, EC 3.5.1.-
   H2O + a [lipoyl-carrier protein] N6-lipoyl-L-lysine <-> lipoate + lipoylprotein  (intracellular)

177. MNXR62752_i, EC 2.3.1.200
   a [lipoyl-carrier protein] N6-lipoyl-L-lysine + glycine cleavage system lipoyl carrier <-> a [glycine-cleavage complex H protein] N6-lipoyl-L-lysine + lipoylprotein  (intracellular)

178. GTP:GTP guanylyltransferase, EC 2.7.7.65
   2 diphosphate(3-) + c-di-GMP(2-) <-> 2 GTP  (intracellular)
   Genes: MetaCyc_GJXA_18_MONOMER or MetaCyc_GJXA_43_MONOMER or MetaCyc_GJXA_1001_MONOMER or MetaCyc_GJXA_1407_MONOMER or MetaCyc_GJXA_1646_MONOMER or MetaCyc_GJXA_2001_MONOMER or MetaCyc_GJXA_2536_MONOMER or MetaCyc_GJXA_2545_MONOMER or MetaCyc_GJXA_3597_MONOMER or MetaCyc_GJXA_3818_MONOMER or MetaCyc_GJXA_3962_MONOMER or MetaCyc_GJXA_4806_MONOMER or MetaCyc_GJXA_4858_MONOMER or MetaCyc_GJXA_5429_MONOMER

179. MNXR63196_i, EC 6.3.4.19
   2 H(+) + diphosphate(3-) + AMP + a [tRNAIle2]-2-lysidine34 <-> a [tRNAIle2]-cytidine34 + ATP + L-lysinium(1+)  (intracellular)
   Genes: MetaCyc_GJXA_1166_MONOMER

180. L-Lysine:2-oxoglutarate 6-aminotransferase, EC 2.6.1.36
   2-oxoglutarate + L-lysinium(1+) <-> allysine zwitterion + L-glutamate  (intracellular)

181. MNXR61606_i, EC 2.6.1.57
   2-oxoglutarate + aromatic amino acid <-> L-glutamate + an aromatic oxo-acid  (intracellular)
   Genes: MetaCyc_GJXA_1543_MONOMER or MetaCyc_GJXA_1726_MONOMER or MetaCyc_GJXA_1908_MONOMER or MetaCyc_GJXA_5018_MONOMER

182. MNXR35949_i, EC 3.4.19.9
   H2O + a glutathione-toxin conjugate <-> a [Cys-Gly]-S-conjugate + L-glutamate  (intracellular)
   Genes: MetaCyc_GJXA_2214_MONOMER or MetaCyc_GJXA_2520_MONOMER or MetaCyc_GJXA_4979_MONOMER

183. MNXR36124_i, EC 3.4.11.2
   S-alkyl-L-cysteine + glycine <-> a [Cys-Gly]-S-conjugate + H2O  (intracellular)
   Genes: MetaCyc_GJXA_4938_MONOMER

184. dTDP-4-amino-4,6-dideoxy-D-galactose:2-oxoglutarate aminotransferase, EC 2.6.1.-, 2.6.1.59
   dTDP-4-amino-4,6-dideoxy-D-galactose + 2-oxoglutarate <-> dTDP-4-dehydro-6-deoxy-alpha-D-glucose + L-glutamate  (intracellular)

185. MNXR37834_i
   H2O + GDP-4-dehydro-6-deoxy-alpha-D-mannose(2-) + L-glutamate <-> 2 H(+) + GDP-D-perosamine + 2-oxoglutarate  (intracellular)
   Genes: MetaCyc_GJXA_2462_MONOMER

186. MNXR61480_i, EC 1.2.7.3
   CO(2) + 2 reduced ferredoxin + succinyl-CoA <-> CoA + 2 oxidized ferredoxin + 2-oxoglutarate  (intracellular)

187. MNXR19210_i, EC 1.14.11.1
   CO(2) + (R)-carnitine + succinate(2-) <-> 2-oxoglutarate + dioxygen + 4-(trimethylammonio)butanoate  (intracellular)
   Genes: MetaCyc_GJXA_5495_MONOMER

188. 2-oxoglutarate:oxygen oxidoreductase (decarboxylating, ethylene-forming), EC 1.13.12.19
   2 H(+) + 2-oxoglutarate + dioxygen <-> 3 CO(2) + H2O + ethene  (intracellular)

189. MNXR7076_i, EC 4.1.1.68
   H(+) + (3E)-5-oxopent-3-ene-1,2,5-tricarboxylate <-> CO(2) + 2-oxohept-3-enedioate  (intracellular)
   Genes: MetaCyc_GJXA_2496_MONOMER or MetaCyc_GJXA_2563_MONOMER

190. MNXR63793_i, EC 2.3.1.41
   H(+) + a hexanoyl-[acp] + malonyl-CoA <-> CoA + CO(2) + a 3-oxo-octanoyl-[acp]  (intracellular)
   Genes: MetaCyc_GJXA_2910_MONOMER

191. MNXR37881_i, EC 2.3.1.41
   CO(2) + a 3-oxo-octanoyl-[acp] + holo-[acyl-carrier protein] <-> a malonyl-[acp] + a hexanoyl-[acp]  (intracellular)

192. MNXR64045_i, EC 2.3.1.41
   a cis-delta5-C24:1-[acp] + a malonyl-[acp] <-> a cis-delta7-3-oxo-C26:1-[acp] + CO(2) + holo-[acyl-carrier protein]  (intracellular)

193. MNXR64052_i, EC 1.1.1.100
   H(+) + a cis-delta7-3-oxo-C26:1-[acp] + NADPH <-> a cis-delta7-3-hydroxyC26:1-[acp] + NADP(+)  (intracellular)
   Genes: MetaCyc_GJXA_688_MONOMER or MetaCyc_GJXA_836_MONOMER or MetaCyc_GJXA_840_MONOMER or MetaCyc_GJXA_846_MONOMER or MetaCyc_GJXA_2508_MONOMER or MetaCyc_GJXA_3389_MONOMER or MetaCyc_GJXA_3488_MONOMER or MetaCyc_GJXA_3545_MONOMER or MetaCyc_GJXA_3757_MONOMER or MetaCyc_GJXA_4581_MONOMER

194. MNXR22342_i, EC 1.1.1.145
   H(+) + NADPH + 3-[(3aS,4S,7aS)-7a-methyl-1,5-dioxo-octahydro-1H-inden-4-yl]propanoyl-CoA <-> 5-hydroxy-3-[(3aS,4S,5R,7aS)-7a-methyl-1,5-dioxo-octahydro-1H-inden-4-yl]propanoyl-CoA + NADP(+)  (intracellular)
   Genes: MetaCyc_GJXA_1344_MONOMER

195. MNXR62680_i, EC 1.3.99.-
   AH2 + (2E)-3-[(3aS,4S,5R,7aS)-5-hydroxy-7a-methyl-1-oxo-octahydro-1H-inden-4-yl]prop-2-enoyl-CoA <-> 5-hydroxy-3-[(3aS,4S,5R,7aS)-7a-methyl-1,5-dioxo-octahydro-1H-inden-4-yl]propanoyl-CoA + an oxidized electron acceptor  (intracellular)

196. MNXR63686_i, EC 1.1.1.-
   H(+) + 2-dehydro-L-idonate + AH2 <-> L-sorbosone 2,6-lactone + H2O + an oxidized electron acceptor  (intracellular)
   Genes: MetaCyc_GJXA_4440_MONOMER

197. MNXR63616_i
   L-xylo-hexos-2-ulose <-> L-sorbosone 2,6-lactone  (intracellular)

198. MNXR63618_i
   H(+) + ascorbate + AH2 <-> L-sorbosone 1,4-lactone + an oxidized electron acceptor  (intracellular)
   Genes: MetaCyc_GJXA_4440_MONOMER

199. MNXR63617_i
   L-xylo-hexos-2-ulose <-> L-sorbosone 1,4-lactone  (intracellular)

200. MNXR62687_i, EC 1.3.99.-
   3-oxo-24-ethyl-cholest-4,24-dien-26-oyl-CoA + AH2 <-> 3-oxo-24-ethyl-cholest-4-en-26-oyl-CoA + an oxidized electron acceptor  (intracellular)

201. MNXR22363_i, EC 6.2.1.-
   2 H(+) + 3-oxo-24-ethyl-cholest-4-en-26-oate + CoA + ATP <-> 3-oxo-24-ethyl-cholest-4-en-26-oyl-CoA + diphosphate(3-) + AMP  (intracellular)

202. MNXR55353_i, EC 6.2.1.3
   diphosphate(3-) + (Z)-15-tetracosenoyl-CoA + AMP <-> CoA + ATP + nervonate  (intracellular)
   Genes: MetaCyc_GJXA_1318_MONOMER or MetaCyc_GJXA_1319_MONOMER or MetaCyc_GJXA_3047_MONOMER or MetaCyc_GJXA_3072_MONOMER or MetaCyc_GJXA_3102_MONOMER or MetaCyc_GJXA_3103_MONOMER

203. RXN66-484
   pristanate + CoA + ATP <-> pristanoyl-CoA + diphosphate(3-) + AMP  (intracellular)
   Genes: MetaCyc_GJXA_1318_MONOMER or MetaCyc_GJXA_1319_MONOMER or MetaCyc_GJXA_3047_MONOMER or MetaCyc_GJXA_3072_MONOMER or MetaCyc_GJXA_3102_MONOMER or MetaCyc_GJXA_3103_MONOMER

204. RXN66-480
   phytenate: C20H37O2 + ATP + CoA <-> phytenoyl-CoA: C41H68N7O17P3S + AMP + diphosphate(3-)  (intracellular)
   Genes: MetaCyc_GJXA_1318_MONOMER or MetaCyc_GJXA_1319_MONOMER or MetaCyc_GJXA_3047_MONOMER or MetaCyc_GJXA_3072_MONOMER or MetaCyc_GJXA_3102_MONOMER or MetaCyc_GJXA_3103_MONOMER

205. MNXR2041_i, EC 6.2.1.2, 6.2.1.3
   diphosphate(3-) + AMP + octanoyl-CoA(4-) <-> CoA + ATP + octanoate  (intracellular)
   Genes: MetaCyc_GJXA_1318_MONOMER or MetaCyc_GJXA_1319_MONOMER or MetaCyc_GJXA_3047_MONOMER or MetaCyc_GJXA_3072_MONOMER or MetaCyc_GJXA_3102_MONOMER or MetaCyc_GJXA_3103_MONOMER

206. MNXR20704_i, EC 1.2.1.3
   H2O + octanal + NAD(+) <-> 2 H(+) + NADH(2-) + octanoate  (intracellular)
   Genes: MetaCyc_GJXA_2147_MONOMER or MetaCyc_GJXA_2501_MONOMER or MetaCyc_GJXA_2507_MONOMER or MetaCyc_GJXA_2592_MONOMER or MetaCyc_GJXA_2622_MONOMER or MetaCyc_GJXA_2761_MONOMER or MetaCyc_GJXA_2781_MONOMER or MetaCyc_GJXA_2833_MONOMER or MetaCyc_GJXA_3508_MONOMER or MetaCyc_GJXA_5231_MONOMER or MetaCyc_GJXA_5794_MONOMER

207. MNXR64148_i, EC 1.2.1.-
   H2O + fatty aldehyde + NAD(+) <-> 2 H(+) + NADH(2-) + a straight chain 2,3,4-saturated fatty acid  (intracellular)

208. MNXR64149_i, EC 6.2.1.-
   diphosphate(3-) + AMP + a straight chain 2,3,4-saturated fatty acyl CoA <-> CoA + ATP + a straight chain 2,3,4-saturated fatty acid  (intracellular)
   Genes: MetaCyc_GJXA_1318_MONOMER or MetaCyc_GJXA_1319_MONOMER or MetaCyc_GJXA_3047_MONOMER or MetaCyc_GJXA_3072_MONOMER or MetaCyc_GJXA_3102_MONOMER or MetaCyc_GJXA_3103_MONOMER

209. fluoroacetaldehyde:NAD+ oxidoreductase, EC 1.2.1.69
   H2O + fluoroacetaldehyde + NAD(+) <-> 2 H(+) + NADH(2-) + fluoroacetate  (intracellular)

210. MNXR61952_i, EC 1.1.1.48
   H(+) + NADH(2-) + D-glucono-1,4-lactone <-> beta-D-galactose + NAD(+)  (intracellular)
   Genes: MetaCyc_GJXA_3208_MONOMER

211. MNXR8754_i, EC 5.1.3.3, 5.1.3.-
   beta-D-galactose <-> alpha-D-galactose  (intracellular)
   Genes: MetaCyc_GJXA_114_MONOMER or MetaCyc_GJXA_1305_MONOMER or MetaCyc_GJXA_2369_MONOMER or MetaCyc_GJXA_3862_MONOMER

212. MNXR20373_i, EC 2.7.1.6
   H(+) + alpha-D-galactose 1-phosphate(2-) + ADP <-> ATP + alpha-D-galactose  (intracellular)

213. MNXR37199_i, EC 1.1.1.18
   H(+) + NADH(2-) + 2D-2,3,5/4,6-pentahydroxycyclohexanone <-> myo-inositol + NAD(+)  (intracellular)
   Genes: MetaCyc_GJXA_2056_MONOMER or MetaCyc_GJXA_2399_MONOMER or MetaCyc_GJXA_2424_MONOMER

214. MNXR61460_i, EC 1.2.1.27
   H(+) + NADH(2-) + bicarbonate + propanoyl-CoA <-> CoA + H2O + 2-methyl-3-oxopropanoate + NAD(+)  (intracellular)
   Genes: MetaCyc_GJXA_718_MONOMER or MetaCyc_GJXA_731_MONOMER or MetaCyc_GJXA_2396_MONOMER

215. MNXR62331_i, EC 1.2.1.27
   H(+) + NADH(2-) + bicarbonate + propanoyl-CoA <-> CoA + H2O + NAD(+) + (S)-methylmalonate semialdehyde  (intracellular)

216. RXN-14056
   (R)-methylmalonate-semialdehyde <-> (S)-methylmalonate semialdehyde  (intracellular)

217. MNXR37261_i, EC 1.14.13.83
   H2O + NAD(+) + precorrin-3B <-> H(+) + NADH(2-) + precorrin-3A(7-) + dioxygen  (intracellular)

218. MNXR23444_i, EC 1.14.99.40
   H(+) + NADH(2-) + FMNH2 + dioxygen <-> 5,6-dimethylbenzimidazole + D-erythrose 4-phosphate(2-) + unknown + NAD(+)  (intracellular)
   Genes: MetaCyc_GJXA_4436_MONOMER

219. MNXR22917_i, EC 1.8.1.4
   H(+) + NADH(2-) + a [2-oxoglutarate dehydrogenase E2 protein] N6-lipoyl-L-lysine <-> a [2-oxoglutarate dehydrogenase E2 protein] N6-dihydrolipoyl-L-lysine + NAD(+)  (intracellular)

220. MNXR63852_i, EC 2.3.1.61
   H(+) + a [2-oxoglutarate dehydrogenase E2 protein] N6-dihydrolipoyl-L-lysine + succinyl-CoA <-> CoA + a [2-oxoglutarate dehydrogenase E2 protein] N6-S-succinyldihydrolipoyl-L-lysine  (intracellular)

221. MNXR19607_i, EC 1.2.4.2
   2 H(+) + a [2-oxoglutarate dehydrogenase E2 protein] N6-lipoyl-L-lysine + 2-oxoglutarate <-> a [2-oxoglutarate dehydrogenase E2 protein] N6-S-succinyldihydrolipoyl-L-lysine + CO(2)  (intracellular)
   Genes: MetaCyc_GJXA_1211_MONOMER or MetaCyc_GJXA_2316_MONOMER

222. MNXR63219_i
   H(+) + a 2(R)-hydroperoxy fatty acid <-> CO(2) + H2O + fatty aldehyde  (intracellular)

223. MNXR23139_i
   hydrogen peroxide + 6-amino-2-oxohexanoic acid zwitterion <-> CO(2) + H2O + 5-aminopentanoate  (intracellular)

224. MNXR64020_i, EC 2.3.1.41
   a cis-delta11-3-oxo-C30:1-[acp] + CO(2) + holo-[acyl-carrier protein] <-> a cis-delta9-C28:1-[acp] + a malonyl-[acp]  (intracellular)

225. MNXR64009_i, EC 2.3.1.41
   a cis-delta17-C36:1-[acp] + a malonyl-[acp] <-> a cis-delta19-3-oxo-C38:1-[acp] + CO(2) + holo-[acyl-carrier protein]  (intracellular)

226. MNXR64012_i, EC 1.1.1.100
   H(+) + a cis-delta19-3-oxo-C38:1-[acp] + NADPH <-> a cis-delta19-3-hydroxyC38:1-[acp] + NADP(+)  (intracellular)
   Genes: MetaCyc_GJXA_688_MONOMER or MetaCyc_GJXA_836_MONOMER or MetaCyc_GJXA_840_MONOMER or MetaCyc_GJXA_846_MONOMER or MetaCyc_GJXA_2508_MONOMER or MetaCyc_GJXA_3389_MONOMER or MetaCyc_GJXA_3488_MONOMER or MetaCyc_GJXA_3545_MONOMER or MetaCyc_GJXA_3757_MONOMER or MetaCyc_GJXA_4581_MONOMER

227. MNXR37828_i, EC 1.14.13.-
   3 H(+) + NADP(+) + divinyl protochlorophyllide a <-> NADPH + 131-oxo-magnesium-protoporphyrin IX 13-monomethyl ester  (intracellular)

228. MNXR37827_i, EC 1.14.13.-
   3 H(+) + NADP(+) + 131-oxo-magnesium-protoporphyrin IX 13-monomethyl ester <-> NADPH + 131-hydroxy-magnesium-protoporphyrin IX 13-monomethyl ester  (intracellular)

229. MNXR52397_i, EC 1.14.13.-
   H2O + NADPH + magnesium-protoporphyrin IX 13-monomethyl ester <-> 3 H(+) + NADP(+) + 131-hydroxy-magnesium-protoporphyrin IX 13-monomethyl ester  (intracellular)

230. MNXR24132_i, EC 1.3.1.10
   H(+) + a trans-Δ3-cis-Δ5-dodecenoyl-[acp] + NADPH <-> a cis-Δ5-dodecenoyl-[acp] + NADP(+)  (intracellular)

231. MNXR37315_i, EC 2.3.1.41
   a 3-oxo-cis-Δ7-tetradecenoyl-[acp] + CO(2) + holo-[acyl-carrier protein] <-> a cis-Δ5-dodecenoyl-[acp] + a malonyl-[acp]  (intracellular)
   Genes: MetaCyc_GJXA_2910_MONOMER

232. MNXR64084_i, EC 2.3.1.41
   a cis-delta15-C34:1-[acp] + a malonyl-[acp] <-> a cis-delta17-3-oxo-C36:1-[acp] + CO(2) + holo-[acyl-carrier protein]  (intracellular)

233. MNXR64086_i, EC 1.1.1.100
   H(+) + a cis-delta17-3-oxo-C36:1-[acp] + NADPH <-> a cis-delta17-3-hydroxyC36:1-[acp] + NADP(+)  (intracellular)

234. MNXR63615_i, EC 1.1.1.-
   H(+) + L-arabinono-1,4-lactone + NADPH <-> L-arabinopyranose + NADP(+)  (intracellular)

235. MNXR23894_i
   H(+) + a cis-vaccen-2-enoyl-[acp] + NADPH <-> a cis-vaccenoyl-[acp] + NADP(+)  (intracellular)

236. MNXR37890_i, EC 3.1.2.14
   H(+) + cis-vaccenate + holo-[acyl-carrier protein] <-> a cis-vaccenoyl-[acp] + H2O  (intracellular)

237. MNXR64075_i, EC 1.1.1.100
   H(+) + a cis,cis-delta11,23-3-oxo-C42:2-[acp] + NADPH <-> a cis,cis-delta11,23-3-hydroxyC42:2-[acp] + NADP(+)  (intracellular)
   Genes: MetaCyc_GJXA_688_MONOMER or MetaCyc_GJXA_836_MONOMER or MetaCyc_GJXA_840_MONOMER or MetaCyc_GJXA_846_MONOMER or MetaCyc_GJXA_2508_MONOMER or MetaCyc_GJXA_3389_MONOMER or MetaCyc_GJXA_3488_MONOMER or MetaCyc_GJXA_3545_MONOMER or MetaCyc_GJXA_3757_MONOMER or MetaCyc_GJXA_4581_MONOMER

238. MNXR23874_i, EC 1.1.1.100
   H(+) + NADPH + a 3-oxo-dodecanoyl-[acp] <-> a (R)-3-hydroxydodecanoyl-[acp] + NADP(+)  (intracellular)
   Genes: MetaCyc_GJXA_688_MONOMER or MetaCyc_GJXA_836_MONOMER or MetaCyc_GJXA_840_MONOMER or MetaCyc_GJXA_846_MONOMER or MetaCyc_GJXA_2508_MONOMER or MetaCyc_GJXA_3389_MONOMER or MetaCyc_GJXA_3488_MONOMER or MetaCyc_GJXA_3545_MONOMER or MetaCyc_GJXA_3757_MONOMER or MetaCyc_GJXA_4581_MONOMER

239. MNXR64058_i, EC 1.1.1.100
   H(+) + a cis,cis-delta5,17-3-oxo-C36:2-[acp] + NADPH <-> a cis,cis-delta5,17-3-hydroxyC36:2[acp] + NADP(+)  (intracellular)
   Genes: MetaCyc_GJXA_688_MONOMER or MetaCyc_GJXA_836_MONOMER or MetaCyc_GJXA_840_MONOMER or MetaCyc_GJXA_846_MONOMER or MetaCyc_GJXA_2508_MONOMER or MetaCyc_GJXA_3389_MONOMER or MetaCyc_GJXA_3488_MONOMER or MetaCyc_GJXA_3545_MONOMER or MetaCyc_GJXA_3757_MONOMER or MetaCyc_GJXA_4581_MONOMER

240. MNXR64025_i, EC 1.1.1.100
   H(+) + a cis,cis-delta17,35-3-oxo-C54:2-[acp] + NADPH <-> a cis,cis-delta17,35-3-hydroxyC54:2-[acp] + NADP(+)  (intracellular)
   Genes: MetaCyc_GJXA_688_MONOMER or MetaCyc_GJXA_836_MONOMER or MetaCyc_GJXA_840_MONOMER or MetaCyc_GJXA_846_MONOMER or MetaCyc_GJXA_2508_MONOMER or MetaCyc_GJXA_3389_MONOMER or MetaCyc_GJXA_3488_MONOMER or MetaCyc_GJXA_3545_MONOMER or MetaCyc_GJXA_3757_MONOMER or MetaCyc_GJXA_4581_MONOMER

241. MNXR23871_i, EC 1.1.1.100
   H(+) + NADPH + a 3-oxo-decanoyl-[acp] <-> NADP(+) + an (R)-3-hydroxydecanoyl-[acp]  (intracellular)
   Genes: MetaCyc_GJXA_688_MONOMER or MetaCyc_GJXA_836_MONOMER or MetaCyc_GJXA_840_MONOMER or MetaCyc_GJXA_846_MONOMER or MetaCyc_GJXA_2508_MONOMER or MetaCyc_GJXA_3389_MONOMER or MetaCyc_GJXA_3488_MONOMER or MetaCyc_GJXA_3545_MONOMER or MetaCyc_GJXA_3757_MONOMER or MetaCyc_GJXA_4581_MONOMER

242. MNXR20342_i, EC 4.2.1.59
   H2O + a trans-Δ2-decenoyl-[acp] <-> an (R)-3-hydroxydecanoyl-[acp]  (intracellular)

243. MNXR64037_i, EC 1.1.1.100
   H(+) + a cis,cis-delta9,21-3-oxo-C40:2-[acp] + NADPH <-> a cis,cis-delta9,21-3-hydroxyC40:2-[acp] + NADP(+)  (intracellular)
   Genes: MetaCyc_GJXA_688_MONOMER or MetaCyc_GJXA_836_MONOMER or MetaCyc_GJXA_840_MONOMER or MetaCyc_GJXA_846_MONOMER or MetaCyc_GJXA_2508_MONOMER or MetaCyc_GJXA_3389_MONOMER or MetaCyc_GJXA_3488_MONOMER or MetaCyc_GJXA_3545_MONOMER or MetaCyc_GJXA_3757_MONOMER or MetaCyc_GJXA_4581_MONOMER

244. MNXR23868_i, EC 1.1.1.100
   H(+) + NADPH + a 3-oxo-octanoyl-[acp] <-> a (R)-3-hydroxyoctanoyl-[acp] + NADP(+)  (intracellular)
   Genes: MetaCyc_GJXA_688_MONOMER or MetaCyc_GJXA_836_MONOMER or MetaCyc_GJXA_840_MONOMER or MetaCyc_GJXA_846_MONOMER or MetaCyc_GJXA_2508_MONOMER or MetaCyc_GJXA_3389_MONOMER or MetaCyc_GJXA_3488_MONOMER or MetaCyc_GJXA_3545_MONOMER or MetaCyc_GJXA_3757_MONOMER or MetaCyc_GJXA_4581_MONOMER

245. MNXR1262_i
   H(+) + cobalt-precorrin-6A + NADPH <-> cobalt-precorrin-6B + NADP(+)  (intracellular)
   Genes: MetaCyc_GJXA_650_MONOMER

246. MNXR17541_i, EC 2.1.1.-
   H(+) + S-adenosyl-L-homocysteine + cobalt-precorrin-7 <-> S-adenosyl-L-methionine + cobalt-precorrin-6B  (intracellular)
   Genes: MetaCyc_GJXA_652_MONOMER

247. MNXR32316_i, EC 2.1.1.152
   H(+) + S-adenosyl-L-homocysteine + acetate + precorrin-6A <-> precorrin-5(8-) + S-adenosyl-L-methionine + H2O  (intracellular)
   Genes: MetaCyc_GJXA_3888_MONOMER

248. S-adenosyl-L-methionine:(E)-prop-1-ene-1,2,3-tricarboxylate 2'-O-methyltransferase, EC 2.1.1.144
   trans-aconitate(3-) + S-adenosyl-L-methionine <-> S-adenosyl-L-homocysteine + (2E)-3-(methoxycarbonyl)pent-2-enedioate(2-)  (intracellular)
   Genes: MetaCyc_GJXA_1853_MONOMER

249. MNXR49860_i, EC 2.8.1.-
   H(+) + S-adenosyl-L-homocysteine + 5'-deoxyadenosine + L-methionine zwitterion + an unsulfurated sulfur acceptor + 2-methylthio-N-6-isopentyl adenosine-37 tRNA <-> 2 S-adenosyl-L-methionine + N-6-isopentyl adenosine-37 tRNA + S-sulfanyl-[acceptor]  (intracellular)
   Genes: MetaCyc_GJXA_4271_MONOMER

250. MNXR49040_i, EC 2.8.1.6
   H(+) + biotin + 2 5'-deoxyadenosine + 2 L-methionine zwitterion + an unsulfurated sulfur acceptor <-> dethiobiotin(1-) + 2 S-adenosyl-L-methionine + S-sulfanyl-[acceptor]  (intracellular)
   Genes: MetaCyc_GJXA_5436_MONOMER

251. MNXR49618_i
   an L-cysteine desulfurase + S-sulfanyl-[acceptor] <-> an [L-cysteine desulfurase]-S-sulfanyl-L-cysteine + a sulfur acceptor  (intracellular)
   Genes: MetaCyc_GJXA_1826_MONOMER

252. MNXR24160_i, EC 2.8.1.7
   L-cysteine zwitterion + an L-cysteine desulfurase <-> L-alanine zwitterion + an [L-cysteine desulfurase]-S-sulfanyl-L-cysteine  (intracellular)
   Genes: MetaCyc_GJXA_1826_MONOMER

253. MNXR49832_i, EC 2.8.1.7
   L-cysteine zwitterion + a [ThiI sulfur-carrier protein]-L-cysteine <-> a [ThiI sulfur-carrier protein]-S-sulfanylcysteine + L-alanine zwitterion  (intracellular)
   Genes: MetaCyc_GJXA_1826_MONOMER

254. MNXR24016_i
   a ThiI sulfur-carrier protein + AMP + a thiocarboxy-adenylated-[ThiS-Protein] <-> a [ThiI sulfur-carrier protein]-S-sulfanylcysteine + a carboxy-adenylated-[ThiS sulfur-carrier protein]  (intracellular)

255. MNXR62633_i, EC 2.8.1.7
   H(+) + L-cysteine zwitterion + a sulfur acceptor <-> L-alanine zwitterion + S-sulfanyl-[acceptor]  (intracellular)
   Genes: MetaCyc_GJXA_1826_MONOMER

256. MNXR37817_i, EC 2.1.1.133
   S-adenosyl-L-homocysteine + cobalt-precorrin-5A <-> S-adenosyl-L-methionine + cobalt-precorrin-4  (intracellular)
   Genes: MetaCyc_GJXA_3267_MONOMER

257. MNXR37816_i, EC 2.1.1.131
   H(+) + S-adenosyl-L-methionine + cobalt-precorrin-3 <-> S-adenosyl-L-homocysteine + cobalt-precorrin-4  (intracellular)
   Genes: MetaCyc_GJXA_656_MONOMER

258. S-Adenosyl-L-methionine:unsaturated-phospholipid methyltransferase (cyclizing), EC 2.1.1.79
   H(+) + S-adenosyl-L-homocysteine + a phospholipid cyclopropane fatty acid <-> a phospholipid olefinic fatty acid + S-adenosyl-L-methionine  (intracellular)
   Genes: MetaCyc_GJXA_3824_MONOMER or MetaCyc_GJXA_5912_MONOMER

259. S-adenosyl-L-methionine:fluoride adenosyltransferase, EC 2.5.1.63
   5'-deoxy-5'-fluoroadenosine + L-methionine zwitterion <-> S-adenosyl-L-methionine + fluoride  (intracellular)

260. MNXR37815_i, EC 2.1.1.151
   H(+) + S-adenosyl-L-homocysteine + cobalt-precorrin-3 <-> S-adenosyl-L-methionine + cobalt-precorrin-2  (intracellular)
   Genes: MetaCyc_GJXA_655_MONOMER

261. MNXR63613_i, EC 4.99.1.3
   4 H(+) + cobalt-precorrin-2 <-> precorrin-2(7-) + Co(2+)  (intracellular)

262. MNXR4115_i, EC 2.1.1.130
   H(+) + precorrin-3A(7-) + S-adenosyl-L-homocysteine <-> S-adenosyl-L-methionine + precorrin-2(7-)  (intracellular)
   Genes: MetaCyc_GJXA_2202_MONOMER

263. MNXR6043_i, EC 2.1.1.107
   S-adenosyl-L-homocysteine + precorrin-2(7-) <-> S-adenosyl-L-methionine + precorrin-1(8-)  (intracellular)

264. S-adenosyl-L-methionine:uroporphyrinogen-III C-methyltransferase, EC 2.1.1.107
   H(+) + S-adenosyl-L-homocysteine + precorrin-1(8-) <-> S-adenosyl-L-methionine + uroporphyrinogen III(8-)  (intracellular)
   Genes: MetaCyc_GJXA_2202_MONOMER

265. MNXR49698_i, EC 2.1.1.-
   S-adenosyl-L-homocysteine + a methylated methyl acceptor <-> S-adenosyl-L-methionine + a demethylated methyl acceptor  (intracellular)

266. MNXR49368_i
   H(+) + stachydrine + a demethylated methyl acceptor <-> monomethyl proline + a methylated methyl acceptor  (intracellular)

267. MNXR49369_i
   H(+) + monomethyl proline + a demethylated methyl acceptor <-> L-proline + a methylated methyl acceptor  (intracellular)
   Genes: MetaCyc_GJXA_2130_MONOMER

268. MNXR61747_i, EC 3.4.11.5
   L-proline + a peptide <-> a L-prolyl peptide + H2O  (intracellular)
   Genes: MetaCyc_GJXA_803_MONOMER or MetaCyc_GJXA_805_MONOMER

269. MNXR62389_i, EC 2.1.1.197
   S-adenosyl-L-homocysteine + malonyl-CoA methyl ester <-> S-adenosyl-L-methionine + malonyl-CoA  (intracellular)
   Genes: MetaCyc_GJXA_5433_MONOMER

270. MNXR63794_i, EC 2.3.1.41
   H(+) + an octanoyl-[acp] + malonyl-CoA <-> CoA + CO(2) + a 3-oxo-decanoyl-[acp]  (intracellular)
   Genes: MetaCyc_GJXA_2910_MONOMER

271. MNXR37882_i, EC 2.3.1.41
   CO(2) + a 3-oxo-decanoyl-[acp] + holo-[acyl-carrier protein] <-> an octanoyl-[acp] + a malonyl-[acp]  (intracellular)

272. MNXR64033_i, EC 2.3.1.41
   a cis-delta7-C26:1-[acp] + a malonyl-[acp] <-> a cis-delta9-3-oxo-C28:1-[acp] + CO(2) + holo-[acyl-carrier protein]  (intracellular)

273. MNXR64035_i, EC 1.1.1.100
   H(+) + a cis-delta9-3-oxo-C28:1-[acp] + NADPH <-> a cis-delta9-3-hydroxyC28:1-[acp] + NADP(+)  (intracellular)
   Genes: MetaCyc_GJXA_688_MONOMER or MetaCyc_GJXA_836_MONOMER or MetaCyc_GJXA_840_MONOMER or MetaCyc_GJXA_846_MONOMER or MetaCyc_GJXA_2508_MONOMER or MetaCyc_GJXA_3389_MONOMER or MetaCyc_GJXA_3488_MONOMER or MetaCyc_GJXA_3545_MONOMER or MetaCyc_GJXA_3757_MONOMER or MetaCyc_GJXA_4581_MONOMER

274. MNXR32674_i, EC 1.1.1.-, 1.1.1.21, 1.1.1.307
   H(+) + NADPH + aldehydo-D-xylose <-> NADP(+) + xylitol  (intracellular)
   Genes: MetaCyc_GJXA_3202_MONOMER

275. MNXR24442_i, EC 1.1.1.100
   NADPH + a 3-oxo-behenoyl-[acp] <-> NADP(+) + a (R)-3-hydroxybehenoyl-[acp]  (intracellular)
   Genes: MetaCyc_GJXA_688_MONOMER or MetaCyc_GJXA_836_MONOMER or MetaCyc_GJXA_840_MONOMER or MetaCyc_GJXA_846_MONOMER or MetaCyc_GJXA_2508_MONOMER or MetaCyc_GJXA_3389_MONOMER or MetaCyc_GJXA_3488_MONOMER or MetaCyc_GJXA_3545_MONOMER or MetaCyc_GJXA_3757_MONOMER or MetaCyc_GJXA_4581_MONOMER